A KEGG organism pathway
Organism: Asticcacaulis sp. ZE23SCel15 (Prokaryotes > Bacteria > Alphaproteobacteria > Asticcacaulis) (part 6 of 7)
Derived from the reference map by orthology, which does not show that the pathway is active here.

[Further reactions]
* Folinic acid <=> 5,10-Methenyltetrahydrofolate. ATP + Folinic acid + H+ <=> ADP + Orthophosphate + 5,10-Methenyltetrahydrofolate (R02301, EC 6.3.3.2). Catalysed by 5-formyltetrahydrofolate cyclo-ligase: Q1W73_09005.
* Tetrahydrofolate <=> 10-Formyltetrahydrofolate. L-Methionyl-tRNA + 10-Formyltetrahydrofolate <=> Tetrahydrofolate + N-Formylmethionyl-tRNA (R03940, EC 2.1.2.9). Catalysed by methionyl-tRNA formyltransferase: fmt (Q1W73_02120).
* Tetrahydrofolate <=> 5,10-Methenyltetrahydrofolate. 5'-Phosphoribosylglycinamide + 5,10-Methenyltetrahydrofolate + H2O <=> 5'-Phosphoribosyl-N-formylglycinamide + Tetrahydrofolate (R04326, EC 2.1.2.2). Catalysed by phosphoribosylglycinamide formyltransferase 1: purN.
* Folate <=> Tetrahydrofolate. Tetrahydrofolate + 2 NADP+ <=> Folate + 2 NADPH + 2 H+ (R00940, EC 1.5.1.3). Catalysed by dihydrofolate reductase: Q1W73_09570.
* Dihydrofolate <=> Folate. Dihydrofolate + NADP+ <=> Folate + NADPH + H+ (R02236, EC 1.5.1.3). Catalysed by dihydrofolate reductase: Q1W73_09570.
* Thiosulfate <=> Sulfite. Thiosulfate + Cyanide ion <=> Sulfite + Thiocyanate (R01931, EC 2.8.1.1). Catalysed by thiosulfate/3-mercaptopyruvate sulfurtransferase: sseA.
* AMP <=> Adenine. AMP + H2O <=> Adenine + D-Ribose 5-phosphate (R00182, EC 3.2.2.4). Catalysed by AMP nucleosidase: Q1W73_02680.
* Adenosine <=> Adenine. Adenosine + Orthophosphate <=> Adenine + alpha-D-Ribose 1-phosphate (R01561, EC 2.4.2.1). Catalysed by purine-nucleoside/S-methyl-5'-thioadenosine phosphorylase / adenosine deaminase: pgeF.
* AMP <=> Adenine. AMP + Diphosphate <=> Adenine + 5-Phospho-alpha-D-ribose 1-diphosphate (R00190, EC 2.4.2.7). Catalysed by adenine phosphoribosyltransferase: Q1W73_14650.
* ATP <=> AMP. ATP + H2O <=> AMP + Diphosphate (R00087, EC 3.6.1.9). Catalysed by nucleoside triphosphate diphosphatase: mazG.
* dATP <=> dADP. dATP + Pyruvate <=> dADP + Phosphoenolpyruvate (R01138, EC 2.7.1.40). Catalysed by pyruvate kinase: pyk.
* dADP <=> dAMP. ATP + dAMP <=> ADP + dADP (R01547, EC 2.7.4.3). Catalysed by adenylate kinase: Q1W73_10850.
* dAMP <=> Deoxyadenosine. dAMP + H2O <=> Deoxyadenosine + Orthophosphate (R02088, EC 3.1.3.5, 3.1.3.89). Catalysed by 5'/3'-nucleotidase: surE; 5'-nucleotidase: Q1W73_11465.
* Methanesulfonic acid <=> Sulfite. Methanesulfonic acid + Reduced FMN + Oxygen <=> FMN + Sulfite + H2O + Formaldehyde (R10206, EC 1.14.14.34, 1.14.14.5). Catalysed by alkanesulfonate monooxygenase: Q1W73_13860, Q1W73_13865.
* L-Methionine <=> L-Methionine S-oxide. L-Methionine + Thioredoxin disulfide + H2O <=> L-Methionine S-oxide + Thioredoxin (R02025, EC 1.8.4.14). Catalysed by L-methionine (R)-S-oxide reductase: Q1W73_09040.
* Cob(I)yrinate a,c diamide <=> Adenosyl cobyrinate a,c diamide. Cob(I)yrinate a,c diamide + ATP <=> Adenosyl cobyrinate a,c diamide + Triphosphate (R05220, EC 2.5.1.17). Catalysed by cob(I)alamin adenosyltransferase: Q1W73_00085.
* 1-(5'-Phosphoribosyl)-5-amino-4-imidazolecarboxamide <=> 5-Amino-4-imidazolecarboxyamide. 1-(5'-Phosphoribosyl)-5-amino-4-imidazolecarboxamide + Diphosphate <=> 5-Amino-4-imidazolecarboxyamide + 5-Phospho-alpha-D-ribose 1-diphosphate (R04378, EC 2.4.2.7). Catalysed by adenine phosphoribosyltransferase: Q1W73_14650.
* Hypoxanthine <=> Adenine. Adenine + H2O <=> Hypoxanthine + Ammonia (R01244, EC 3.5.4.2). Catalysed by adenine deaminase: Q1W73_15490.
* IMP <=> Hypoxanthine. IMP + Diphosphate <=> Hypoxanthine + 5-Phospho-alpha-D-ribose 1-diphosphate (R01132, EC 2.4.2.8). Catalysed by hypoxanthine phosphoribosyltransferase: Q1W73_00170.
* Dimethylallyl diphosphate <=> tRNA containing 6-isopentenyladenosine. Dimethylallyl diphosphate + tRNA adenine <=> Diphosphate + tRNA containing 6-isopentenyladenosine (R01122, EC 2.5.1.75). Catalysed by tRNA dimethylallyltransferase: miaA (Q1W73_09555).
* 3-Methyl-2-oxobutanoic acid <=> L-Valine. L-Valine + H2O + NAD+ <=> 3-Methyl-2-oxobutanoic acid + Ammonia + NADH + H+ (R01434, EC 1.4.1.9). Catalysed by leucine dehydrogenase: Q1W73_05115.
* (S)-3-Methyl-2-oxopentanoic acid <=> L-Isoleucine. L-Isoleucine + NAD+ + H2O <=> (S)-3-Methyl-2-oxopentanoic acid + Ammonia + NADH + H+ (R02196, EC 1.4.1.9). Catalysed by leucine dehydrogenase: Q1W73_05115.
* D-Fructose <=> D-Fructose 6-phosphate. ATP + D-Fructose <=> ADP + D-Fructose 6-phosphate (R00760, EC 2.7.1.4). Catalysed by fructokinase: Q1W73_03290, Q1W73_07970, Q1W73_13730.
* D-Fructose 1-phosphate <=> Glycerone phosphate. D-Fructose 1-phosphate <=> Glycerone phosphate + D-Glyceraldehyde (R02568, EC 4.1.2.13). Catalysed by fructose-bisphosphate aldolase, class II: fba.
* D-Mannose <=> D-Mannose 6-phosphate. Protein N(pi)-phospho-L-histidine + D-Mannose <=> Protein histidine + D-Mannose 6-phosphate (R02630, EC 2.7.1.191). Catalysed by mannose PTS system EIIA component: Q1W73_03525.
* alpha-D-Glucose <=> beta-D-Glucose (R01602, EC 5.1.3.3). Catalysed by aldose 1-epimerase: Q1W73_07875, Q1W73_09535.
* beta-D-Glucose <=> beta-D-Glucose 6-phosphate. ATP + beta-D-Glucose <=> ADP + beta-D-Glucose 6-phosphate (R01600, EC 2.7.1.2). Catalysed by glucokinase: Q1W73_01465, Q1W73_04325, Q1W73_05540.
* alpha-D-Glucose <=> Dextrin. Dextrin + H2O <=> D-Glucose + Dextrin (R01791, EC 3.2.1.3). Catalysed by glucoamylase: Q1W73_10085.
* CTP <=> CMP. CTP + H2O <=> CMP + Diphosphate (R00515, EC 3.6.1.9, 3.6.1.-). Catalysed by nucleoside triphosphate diphosphatase: mazG; nucleoside triphosphate pyrophosphatase: Q1W73_04775, Q1W73_17295.
* CMP <=> Cytidine. CMP + H2O <=> Cytidine + Orthophosphate (R00511, EC 3.1.3.5). Catalysed by 5'/3'-nucleotidase: surE.
* CDP <=> CMP. ATP + CMP <=> ADP + CDP (R00512, EC 2.7.4.25). Catalysed by CMP/dCMP kinase: cmk (Q1W73_05385).
* dCTP <=> dUTP. dCTP + H2O <=> dUTP + Ammonia (R02325, EC 3.5.4.13). Catalysed by dCTP deaminase: Q1W73_01890.
* dUDP <=> dUMP. ATP + dUMP <=> ADP + dUDP (R02098, EC 2.7.4.9). Catalysed by dTMP kinase: tmk.
* D-Lysine <=> 6-Amino-2-oxohexanoate. D-Lysine + 2-Oxo acid <=> 6-Amino-2-oxohexanoate + D-Amino acid (R02851, EC 2.6.1.21). Catalysed by D-alanine transaminase: Q1W73_13290.
* L-Serine <=> Dehydroalanine. L-Serine <=> Dehydroalanine + H2O (R00590, EC 4.3.1.17). Catalysed by L-serine dehydratase: Q1W73_06890.
* L-Serine <=> 5,10-Methylenetetrahydromethanopterin. L-Serine + 5,6,7,8-Tetrahydromethanopterin <=> 5,10-Methylenetetrahydromethanopterin + Glycine + H2O (R09099, EC 2.1.2.1). Catalysed by glycine hydroxymethyltransferase: glyA.
* N-Acetyl-D-glucosamine <=> N-Acetyl-alpha-D-glucosamine 1-phosphate. N-Acetyl-D-glucosamine + ATP <=> N-Acetyl-alpha-D-glucosamine 1-phosphate + ADP (R08968, EC 2.7.1.162, 2.7.1.-). Catalysed by N-acetylmuramate 1-kinase: Q1W73_04380.
* Chitobiose <=> N-Acetyl-D-glucosamine. Chitobiose + H2O <=> 2 N-Acetyl-D-glucosamine (R00022, EC 3.2.1.52). Catalysed by beta-N-acetylhexosaminidase: nagZ (Q1W73_14540); hexosaminidase: Q1W73_14955, Q1W73_14990.
* Uroporphyrinogen I <=> Coproporphyrinogen I. Uroporphyrinogen I <=> Coproporphyrinogen I + 4 CO2 (R04972, EC 4.1.1.37). Catalysed by uroporphyrinogen decarboxylase: hemE.
* Heme <=> Heme O. Heme + H2O + trans,trans-Farnesyl diphosphate <=> Heme O + Diphosphate (R07411, EC 2.5.1.141). Catalysed by heme o synthase: cyoE (Q1W73_14170).
* Heme O <=> Heme A. Heme O + H2O + 2 Acceptor <=> Heme A + 2 Reduced acceptor (R07412, EC 1.17.99.9). Catalysed by heme a synthase: Q1W73_14115.
* Hydroxyproline <=> L-1-Pyrroline-3-hydroxy-5-carboxylate. Hydroxyproline + NAD+ <=> L-1-Pyrroline-3-hydroxy-5-carboxylate + NADH + H+ (R03291, EC 1.5.1.2). Catalysed by pyrroline-5-carboxylate reductase: Q1W73_14580.
* Hydroxyproline <=> L-1-Pyrroline-3-hydroxy-5-carboxylate. Hydroxyproline + NADP+ <=> L-1-Pyrroline-3-hydroxy-5-carboxylate + NADPH + H+ (R03293, EC 1.5.1.2). Catalysed by pyrroline-5-carboxylate reductase: Q1W73_14580.
* alpha-D-Ribose 1-phosphate <=> D-Ribose 5-phosphate (R01057, EC 5.4.2.2). Catalysed by phosphomannomutase / phosphoglucomutase: Q1W73_06215.
* UMP <=> UTP. UTP + H2O <=> UMP + Diphosphate (R00662, EC 3.6.1.9, 3.6.1.-). Catalysed by nucleoside triphosphate diphosphatase: mazG; nucleoside triphosphate pyrophosphatase: Q1W73_04775, Q1W73_17295.
* UMP <=> Uridine. UMP + H2O <=> Uridine + Orthophosphate (R00963, EC 3.1.3.5). Catalysed by 5'/3'-nucleotidase: surE.
* UMP <=> Uracil. UMP + Diphosphate <=> Uracil + 5-Phospho-alpha-D-ribose 1-diphosphate (R00966, EC 2.4.2.9). Catalysed by uracil phosphoribosyltransferase: upp (Q1W73_11905).
* Thiamin diphosphate <=> Thiamin monophosphate. Thiamin diphosphate + H2O <=> Thiamin monophosphate + Orthophosphate (R00615, EC 3.6.1.-). Catalysed by ribosome biogenesis GTPase / thiamine phosphate phosphatase: rsgA.
* Thiamin diphosphate <=> Thiamin triphosphate. Thiamin diphosphate + ADP <=> Thiamin triphosphate + AMP (R11319, EC 2.7.4.3). Catalysed by adenylate kinase: Q1W73_10850.
* 1-Phosphatidyl-D-myo-inositol <=> Inositol 1-phosphate. 1-Phosphatidyl-D-myo-inositol + H2O <=> Inositol 1-phosphate + 1,2-Diacyl-sn-glycerol (R03332, EC 3.1.4.3). Catalysed by phospholipase C: Q1W73_05895, Q1W73_17195.
* Inositol 1-phosphate <=> myo-Inositol. Inositol 1-phosphate + H2O <=> myo-Inositol + Orthophosphate (R01185, EC 3.1.3.25). Catalysed by myo-inositol-1(or 4)-monophosphatase: Q1W73_00650, Q1W73_06365, Q1W73_15225.
* Menaquinone <=> Menaquinol. Menaquinone + H+ + NADH <=> Menaquinol + NAD+ (R02964, EC 1.6.5.2). Catalysed by NAD(P)H dehydrogenase (quinone): wrbA (Q1W73_10430); NAD(P)H dehydrogenase (quinone): Q1W73_16360.
* 2-Polyprenyl-6-methoxyphenol <=> 2-Polyprenyl-6-methoxy-1,4-benzoquinone. 2-Polyprenyl-6-methoxyphenol + Oxygen <=> 2-Polyprenyl-6-methoxy-1,4-benzoquinone + H2O (R08773, EC 1.14.13.-). Catalysed by 2-octaprenyl-6-methoxyphenol hydroxylase: Q1W73_04635.
* 2-Polyprenyl-6-methoxy-1,4-benzoquinone <=> 2-Polyprenyl-3-methyl-6-methoxy-1,4-benzoquinone. 2-Polyprenyl-6-methoxy-1,4-benzoquinone + S-Adenosyl-L-methionine <=> 2-Polyprenyl-3-methyl-6-methoxy-1,4-benzoquinone + S-Adenosyl-L-homocysteine (R08774). Catalysed by demethylmenaquinone methyltransferase / 2-methoxy-6-polyprenyl-1,4-benzoquinol methylase: Q1W73_05845.
* 2-Polyprenyl-3-methyl-6-methoxy-1,4-benzoquinone <=> 2-Polyprenyl-3-methyl-5-hydroxy-6-methoxy-1,4-benzoquinone. 2-Polyprenyl-3-methyl-6-methoxy-1,4-benzoquinone + Reduced acceptor + Oxygen <=> 2-Polyprenyl-3-methyl-5-hydroxy-6-methoxy-1,4-benzoquinone + Acceptor + H2O (R08775, EC 1.14.13.-). Catalysed by 3-demethoxyubiquinol 3-hydroxylase: Q1W73_09720, Q1W73_15475.
* Links Ubiquinol and Ubiquinone. 2 Ubiquinol + Oxygen + 4 H+ <=> 2 Ubiquinone + 2 H2O + 4 H+ (R11325, EC 7.1.1.7). Catalysed by cytochrome bd ubiquinol oxidase subunit I: Q1W73_07525; cytochrome bd ubiquinol oxidase subunit II: cydB (Q1W73_07530).
* Links Ubiquinol and Ubiquinone. 2 Ubiquinol + Oxygen + 8 H+ <=> 2 Ubiquinone + 2 H2O + 8 H+ (R11335, EC 7.1.1.3). Catalysed by cytochrome o ubiquinol oxidase subunit II: cyoA (Q1W73_00980); cytochrome o ubiquinol oxidase subunit I: cyoB (Q1W73_00985).
* meso-2,6-Diaminoheptanedioate <=> UDP-N-acetylmuramoyl-L-alanyl-gamma-D-glutamyl-meso-2,6-diaminopimelate. ATP + UDP-N-acetylmuramoyl-L-alanyl-D-glutamate + meso-2,6-Diaminoheptanedioate <=> ADP + Orthophosphate + UDP-N-acetylmuramoyl-L-alanyl-gamma-D-glutamyl-meso-2,6-diaminopimelate (R02788, EC 6.3.2.13). Catalysed by UDP-N-acetylmuramoyl-L-alanyl-D-glutamate--2,6-diaminopimelate ligase: Q1W73_08400.
* UDP-N-acetylmuramoyl-L-alanyl-gamma-D-glutamyl-meso-2,6-diaminopimelate <=> UDP-N-acetylmuramoyl-L-alanyl-D-glutamyl-6-carboxy-L-lysyl-D-alanyl-D-alanine. ATP + UDP-N-acetylmuramoyl-L-alanyl-gamma-D-glutamyl-meso-2,6-diaminopimelate + D-Alanyl-D-alanine <=> ADP + Orthophosphate + UDP-N-acetylmuramoyl-L-alanyl-D-glutamyl-6-carboxy-L-lysyl-D-alanyl-D-alanine (R04617, EC 6.3.2.10). Catalysed by UDP-N-acetylmuramoyl-tripeptide--D-alanyl-D-alanine ligase: murF (Q1W73_08405).
* UDP-N-acetylmuramoyl-L-alanyl-D-glutamyl-6-carboxy-L-lysyl-D-alanyl-D-alanine <=> Undecaprenyl-diphospho-N-acetylmuramoyl-L-alanyl-D-glutamyl-meso-2,6-diaminopimeloyl-D-alanyl-D-alanine. UDP-N-acetylmuramoyl-L-alanyl-D-glutamyl-6-carboxy-L-lysyl-D-alanyl-D-alanine + di-trans,poly-cis-Undecaprenyl phosphate <=> UMP + Undecaprenyl-diphospho-N-acetylmuramoyl-L-alanyl-D-glutamyl-meso-2,6-diaminopimeloyl-D-alanyl-D-alanine (R05630, EC 2.7.8.13). Catalysed by phospho-N-acetylmuramoyl-pentapeptide-transferase: mraY (Q1W73_08410).
* Undecaprenyl-diphospho-N-acetylmuramoyl-L-alanyl-D-glutamyl-meso-2,6-diaminopimeloyl-D-alanyl-D-alanine <=> Undecaprenyl-diphospho-N-acetylmuramoyl-(N-acetylglucosamine)-L-alanyl-D-glutamyl-meso-2,6-diaminopimeloyl-D-alanyl-D-alanine. Undecaprenyl-diphospho-N-acetylmuramoyl-L-alanyl-D-glutamyl-meso-2,6-diaminopimeloyl-D-alanyl-D-alanine + UDP-N-acetyl-alpha-D-glucosamine <=> Undecaprenyl-diphospho-N-acetylmuramoyl-(N-acetylglucosamine)-L-alanyl-D-glutamyl-meso-2,6-diaminopimeloyl-D-alanyl-D-alanine + UDP (R05032, EC 2.4.1.227). Catalysed by UDP-N-acetylglucosamine--N-acetylmuramyl-(pentapeptide) pyrophosphoryl-undecaprenol N-acetylglucosamine transferase: murG (Q1W73_08425).
* UDP-glucose <=> D-Glucose 1-phosphate. UDP-glucose + H2O <=> UMP + D-Glucose 1-phosphate (R00287, EC 3.6.1.9). Catalysed by nucleoside triphosphate diphosphatase: mazG.
* Sucrose <=> D-Glucose + D-Fructose. Sucrose + H2O <=> D-Fructose + D-Glucose (R00801, EC 3.2.1.20). Catalysed by alpha-glucosidase: Q1W73_00425, Q1W73_02350, Q1W73_06860, Q1W73_10090, Q1W73_10110, Q1W73_13735.
* Sucrose <=> D-Fructose. Sucrose + Amylose <=> D-Fructose + Amylose (R01823, EC 2.4.1.4). Catalysed by amylosucrase: Q1W73_13725.
* UDP-glucose <=> alpha,alpha'-Trehalose 6-phosphate. UDP-glucose + alpha-D-Glucose 6-phosphate <=> UDP + alpha,alpha'-Trehalose 6-phosphate (R02737, EC 2.4.1.15). Catalysed by trehalose 6-phosphate synthase: Q1W73_11105.
* alpha,alpha'-Trehalose 6-phosphate <=> alpha,alpha-Trehalose. alpha,alpha'-Trehalose 6-phosphate + H2O <=> alpha,alpha-Trehalose + Orthophosphate (R02778, EC 3.1.3.12). Catalysed by trehalose 6-phosphate phosphatase: otsB (Q1W73_11095).
* Cellobiose <=> D-Glucose. Cellobiose + H2O <=> 2 D-Glucose (R00306, EC 3.2.1.21). Catalysed by beta-glucosidase: Q1W73_01445, Q1W73_09000, Q1W73_15905, Q1W73_15970, Q1W73_16075.
* Cellulose <=> Cellodextrin. Cellulose + H2O <=> Cellulose + Cellodextrin (R11307, EC 3.2.1.4). Catalysed by endoglucanase: Q1W73_10525, Q1W73_11330.
* Cellodextrin <=> Cellobiose. Cellodextrin + (n-2) H2O <=> (n-2) D-Glucose + Cellobiose (R02887, EC 3.2.1.21). Catalysed by beta-glucosidase: Q1W73_01445, Q1W73_09000, Q1W73_15905, Q1W73_15970, Q1W73_16075.
* Cellodextrin <=> Cellobiose (R11308, EC 3.2.1.4). Catalysed by endoglucanase: Q1W73_10525, Q1W73_11330.
* beta-D-Glucoside <=> D-Glucose. beta-D-Glucoside + H2O <=> D-Glucose + ROH (R03527, EC 3.2.1.21). Catalysed by beta-glucosidase: Q1W73_01445, Q1W73_09000, Q1W73_15905, Q1W73_15970, Q1W73_16075.
* 5-Dehydro-4-deoxy-D-glucarate <=> 2,5-Dioxopentanoate. 5-Dehydro-4-deoxy-D-glucarate <=> 2,5-Dioxopentanoate + H2O + CO2 (R02279, EC 4.2.1.41). Catalysed by 5-dehydro-4-deoxyglucarate dehydratase: kdgD (Q1W73_16915).
* 2,5-Dioxopentanoate <=> 2-Oxoglutarate. 2,5-Dioxopentanoate + NAD+ + H2O <=> 2-Oxoglutarate + NADH + H+ (R11768, EC 1.2.1.-). Catalysed by alpha-ketoglutaric semialdehyde dehydrogenase: Q1W73_03830.
* O-Succinyl-L-homoserine <=> 2-Oxobutanoate. O-Succinyl-L-homoserine + H2O <=> 2-Oxobutanoate + Succinate + Ammonia (R00999, EC 2.5.1.48). Catalysed by cystathionine gamma-synthase: metB.
* O-Succinyl-L-homoserine <=> L-Homocysteine. O-Succinyl-L-homoserine + Hydrogen sulfide <=> L-Homocysteine + Succinate (R01288, EC 2.5.1.48). Catalysed by cystathionine gamma-synthase: metB.
* 3-Hydroxyanthranilate <=> Cinnavalininate. 2 3-Hydroxyanthranilate + 4 Oxygen <=> Cinnavalininate + 2 Superoxide + 2 Hydrogen peroxide + 2 H+ (R02670, EC 1.11.1.6). Catalysed by catalase: Q1W73_08590, Q1W73_09960.
* Nicotinate D-ribonucleotide <=> Deamino-NAD+. Deamino-NAD+ + H2O <=> AMP + Nicotinate D-ribonucleotide (R03004, EC 3.6.1.9). Catalysed by nucleoside triphosphate diphosphatase: mazG.
* Nicotinate D-ribonucleotide <=> Nicotinate D-ribonucleoside. Nicotinate D-ribonucleotide + H2O <=> Nicotinate D-ribonucleoside + Orthophosphate (R03346, EC 3.1.3.5). Catalysed by 5'/3'-nucleotidase: surE.
* NAD+ <=> NADP+. ATP + NAD+ <=> ADP + NADP+ (R00104, EC 2.7.1.23). Catalysed by NAD+ kinase: Q1W73_11165.
* NAD+ <=> Nicotinamide. NAD+ + Histone N6-acetyl-L-lysine + H2O <=> Nicotinamide + Histone-L-lysine + O-Acetyl-ADP-ribose + H+ (R10633, EC 2.3.1.286). Catalysed by NAD-dependent protein deacetylase/lipoamidase: cobB (Q1W73_07140).
* NAD+ <=> Nicotinamide. NAD+ + Protein N6-acetyl-L-lysine + H2O <=> Nicotinamide + Protein lysine + O-Acetyl-ADP-ribose + H+ (R10634, EC 2.3.1.286). Catalysed by NAD-dependent protein deacetylase/lipoamidase: cobB.
* NAD+ <=> NADP+. NADPH + NAD+ + H+ <=> NADP+ + NADH + H+ (R13176, EC 7.1.1.1). Catalysed by proton-translocating NAD(P)+ transhydrogenase subunit alpha: Q1W73_00525, Q1W73_00535; proton-translocating NAD(P)+ transhydrogenase subunit beta: Q1W73_00540.
* dGDP <=> dGTP. dGTP + Pyruvate <=> dGDP + Phosphoenolpyruvate (R01858, EC 2.7.1.40). Catalysed by pyruvate kinase: pyk.
* dGDP <=> dGMP. ATP + dGMP <=> ADP + dGDP (R02090, EC 2.7.4.8). Catalysed by guanylate kinase: gmk.
* dCDP <=> dCMP. ATP + dCMP <=> ADP + dCDP (R01665, EC 2.7.4.25). Catalysed by CMP/dCMP kinase: cmk.
* 4-Methyl-2-oxopentanoate <=> L-Leucine. L-Leucine + H2O + NAD+ <=> 4-Methyl-2-oxopentanoate + Ammonia + NADH + H+ (R01088, EC 1.4.1.9). Catalysed by leucine dehydrogenase: Q1W73_05115.
* 1,4-beta-D-Mannan <=> D-Mannose. 1,4-beta-D-Mannan + (n-1) H2O <=> n D-Mannose (R01332, EC 3.2.1.78). Catalysed by mannan endo-1,4-beta-mannosidase: Q1W73_06200; mannan endo-1,4-beta-mannosidase: Q1W73_13185.
* L-Alanine <=> Pyruvate. L-Alanine + NAD+ + H2O <=> Pyruvate + Ammonia + NADH + H+ (R00396, EC 1.4.1.1). Catalysed by alanine dehydrogenase: ald (Q1W73_09440).
* L-Alanine <=> D-Alanine (R00401, EC 5.1.1.1). Catalysed by alanine racemase: alr (Q1W73_06660).
* D-Arginine <=> 5-Guanidino-2-oxopentanoate. D-Arginine + 2-Oxo acid <=> 5-Guanidino-2-oxopentanoate + D-Amino acid (R02924, EC 2.6.1.21). Catalysed by D-alanine transaminase: Q1W73_13290.
* Indole <=> L-Tryptophan. L-Serine + Indole <=> L-Tryptophan + H2O (R00674, EC 4.2.1.20). Catalysed by tryptophan synthase alpha chain: trpA; tryptophan synthase beta chain: trpB.
* Pyridoxal phosphate <=> Pyridoxamine phosphate. Pyridoxamine phosphate + H2O + Oxygen <=> Pyridoxal phosphate + Ammonia + Hydrogen peroxide (R00277, EC 1.4.3.5). Catalysed by pyridoxamine 5'-phosphate oxidase: pdxH.
* D-Gluconic acid <=> D-Glucono-1,5-lactone. D-Glucono-1,5-lactone + H2O <=> D-Gluconic acid (R01519, EC 3.1.1.17). Catalysed by gluconolactonase: Q1W73_10630.
* 2-Dehydro-3-deoxy-D-gluconate <=> (4S)-4,6-Dihydroxy-2,5-dioxohexanoate. 2-Dehydro-3-deoxy-D-gluconate + NAD+ <=> (4S)-4,6-Dihydroxy-2,5-dioxohexanoate + NADH + H+ (R01542, EC 1.1.1.127). Catalysed by 2-dehydro-3-deoxy-D-gluconate 5-dehydrogenase: kduD (Q1W73_03595), kduD (Q1W73_05140).
* O-Phospho-L-serine <=> L-Cysteine. O-Phospho-L-serine + Hydrogen sulfide <=> L-Cysteine + Orthophosphate (R07274, EC 2.5.1.47). Catalysed by cysteine synthase: cysK, Q1W73_03745.
* dTTP <=> dTMP. dTTP + H2O <=> dTMP + Diphosphate (R11323, EC 3.6.1.9, 3.6.1.-). Catalysed by nucleoside triphosphate diphosphatase: mazG; nucleoside triphosphate pyrophosphatase: Q1W73_04775, Q1W73_17295.
* Thymidine <=> dTMP. dTMP + H2O <=> Thymidine + Orthophosphate (R01569, EC 3.1.3.5, 3.1.3.89). Catalysed by 5'/3'-nucleotidase: surE; 5'-nucleotidase: Q1W73_11465.
* 3-Hydroxypimeloyl-CoA <=> 3-Oxopimeloyl-CoA. 3-Hydroxypimeloyl-CoA + NAD+ <=> 3-Oxopimeloyl-CoA + NADH + H+ (R05305, EC 1.1.1.35). Catalysed by 3-hydroxyacyl-CoA dehydrogenase / enoyl-CoA hydratase / 3-hydroxybutyryl-CoA epimerase: Q1W73_16325.
* Biotin <=> Biotinyl-5'-AMP. ATP + Biotin <=> Diphosphate + Biotinyl-5'-AMP (R01074, EC 6.3.4.15). Catalysed by BirA family transcriptional regulator, biotin operon repressor / biotin---[acetyl-CoA-carboxylase] ligase: Q1W73_13050.
* Biotinyl-5'-AMP <=> Holo-[carboxylase]. Biotinyl-5'-AMP + Apo-[carboxylase] <=> AMP + Holo-[carboxylase] (R05145, EC 6.3.4.15). Catalysed by BirA family transcriptional regulator, biotin operon repressor / biotin---[acetyl-CoA-carboxylase] ligase: Q1W73_13050.
* HCO3- <=> CO2. HCO3- + H+ <=> CO2 + H2O (R10092, EC 4.2.1.1). Catalysed by carbonic anhydrase: Q1W73_04310; carbonic anhydrase: Q1W73_14435; carbonic anhydrase: Q1W73_11395.
* Starch <=> alpha-D-Glucose. Starch + H2O <=> D-Glucose + Starch (R01790, EC 3.2.1.3). Catalysed by glucoamylase: Q1W73_10085.
* Maltose <=> D-Glucose. Maltose + H2O <=> 2 D-Glucose (R00028, EC 3.2.1.20). Catalysed by alpha-glucosidase: Q1W73_00425, Q1W73_02350, Q1W73_06860, Q1W73_10090, Q1W73_10110, Q1W73_13735.
* Tetrahydrobiopterin <=> 4a-Hydroxytetrahydrobiopterin. L-Phenylalanine + Tetrahydrobiopterin + Oxygen <=> L-Tyrosine + 4a-Hydroxytetrahydrobiopterin (R07211, EC 1.14.16.1). Catalysed by phenylalanine-4-hydroxylase: phhA.
* 4a-Hydroxytetrahydrobiopterin <=> Dihydrobiopterin. 4a-Hydroxytetrahydrobiopterin <=> Dihydrobiopterin + H2O (R04734, EC 4.2.1.96). Catalysed by 4a-hydroxytetrahydrobiopterin dehydratase: Q1W73_04920.
* Tetrahydrobiopterin <=> 7,8-Dihydrobiopterin. Tetrahydrobiopterin + NADP+ <=> 7,8-Dihydrobiopterin + NADPH + H+ (R11765, EC 1.5.1.3). Catalysed by dihydrofolate reductase: Q1W73_09570.
* Naringenin <=> Naringenin 7-O-beta-D-glucoside. Naringenin 7-O-beta-D-glucoside + H2O <=> Naringenin + beta-D-Glucose (R13081, EC 3.2.1.21). Catalysed by beta-glucosidase: Q1W73_01445, Q1W73_09000, Q1W73_15905, Q1W73_15970, Q1W73_16075.
* (S)-4-Hydroxymandelonitrile <=> Dhurrin. Dhurrin + H2O <=> (S)-4-Hydroxymandelonitrile + beta-D-Glucose (R10035, EC 3.2.1.21). Catalysed by beta-glucosidase: Q1W73_01445, Q1W73_09000, Q1W73_15905, Q1W73_15970, Q1W73_16075.
* Reduced FMN <=> Prenylated FMNH2. Dimethylallyl phosphate + Reduced FMN <=> Prenylated FMNH2 + Orthophosphate (R11225, EC 2.5.1.129). Catalysed by flavin prenyltransferase: Q1W73_00325.
* S-(Hydroxymethyl)glutathione <=> S-Formylglutathione. S-(Hydroxymethyl)glutathione + NAD+ <=> S-Formylglutathione + NADH + H+ (R06983, EC 1.1.1.284). Catalysed by S-(hydroxymethyl)glutathione dehydrogenase / alcohol dehydrogenase: Q1W73_11225.
* S-Formylglutathione <=> Formate. S-Formylglutathione + H2O <=> Formate + Glutathione (R00527, EC 3.1.2.12). Catalysed by S-formylglutathione hydrolase: fghA (Q1W73_11235).
* Molybdoenzyme molybdenum cofactor <=> Guanylyl molybdenum cofactor. Molybdoenzyme molybdenum cofactor + GTP <=> Guanylyl molybdenum cofactor + Diphosphate (R11581, EC 2.7.7.77). Catalysed by molybdenum cofactor guanylyltransferase: Q1W73_06760.
* Molybdoenzyme molybdenum cofactor <=> Cytidylyl molybdenum cofactor. Molybdoenzyme molybdenum cofactor + CTP <=> Cytidylyl molybdenum cofactor + Diphosphate (R11582, EC 2.7.7.76). Catalysed by molybdenum cofactor cytidylyltransferase: Q1W73_05160.
* myo-Inositol 4-phosphate <=> myo-Inositol. myo-Inositol 4-phosphate + H2O <=> myo-Inositol + Orthophosphate (R01186, EC 3.1.3.25). Catalysed by myo-inositol-1(or 4)-monophosphatase: Q1W73_00650, Q1W73_06365, Q1W73_15225.
* Agmatine <=> N-Carbamoylputrescine. Agmatine + H2O <=> N-Carbamoylputrescine + Ammonia (R01416, EC 3.5.3.12). Catalysed by agmatine deiminase: Q1W73_02825.
* N-Carbamoylputrescine <=> Putrescine. N-Carbamoylputrescine + H2O <=> Putrescine + CO2 + Ammonia (R01152, EC 3.5.1.53). Catalysed by N-carbamoylputrescine amidase: aguB (Q1W73_02820).
* Putrescine <=> 4-Aminobutyraldehyde. Putrescine + Pyruvate <=> 4-Aminobutyraldehyde + L-Alanine (R08714, EC 2.6.1.113). Catalysed by putrescine---pyruvate transaminase: Q1W73_07340, Q1W73_16975.
* 3,4-Dihydroxymandelaldehyde <=> 3,4-Dihydroxyphenylethyleneglycol. 3,4-Dihydroxyphenylethyleneglycol + NAD+ <=> 3,4-Dihydroxymandelaldehyde + NADH + H+ (R04880, EC 1.1.1.1). Catalysed by S-(hydroxymethyl)glutathione dehydrogenase / alcohol dehydrogenase: Q1W73_11225.
* Creatinine <=> Creatine. Creatinine + H2O <=> Creatine (R01884, EC 3.5.2.10). Catalysed by creatinine amidohydrolase: Q1W73_02435.
* L-Glutamate 5-semialdehyde <=> L-Glutamate. L-Glutamate 5-semialdehyde + NAD+ + H2O <=> L-Glutamate + NADH + H+ (R00245, EC 1.2.1.88). Catalysed by RHH-type transcriptional regulator, proline utilization regulon repressor / proline dehydrogenase / delta 1-pyrroline-5-carboxylate dehydrogenase: putA.
* 3'-Phosphoadenylyl sulfate <=> Adenylyl sulfate. 3'-Phosphoadenylyl sulfate + H2O <=> Adenylyl sulfate + Orthophosphate (R00508, EC 3.1.3.7). Catalysed by 3'(2'), 5'-bisphosphate nucleotidase: cysQ (Q1W73_03375).
* D-Galactose <=> D-Galactono-1,4-lactone. D-Galactose + NAD+ <=> D-Galactono-1,4-lactone + NADH + H+ (R01094, EC 1.1.1.48). Catalysed by D-galactose 1-dehydrogenase: Q1W73_07930.
* D-Galactose <=> D-Galactono-1,4-lactone. D-Galactose + NADP+ <=> D-Galactono-1,4-lactone + NADPH + H+ (R01097, EC 1.1.1.48). Catalysed by D-galactose 1-dehydrogenase: Q1W73_07930.
* Arabinan <=> L-Arabinose. Arabinan + H2O <=> Arabinan + L-Arabinose (R01762, EC 3.2.1.55). Catalysed by alpha-L-arabinofuranosidase: Q1W73_00910, Q1W73_01170, Q1W73_01190.
* Lactose <=> alpha-D-Glucose + D-Galactose. Lactose + H2O <=> alpha-D-Glucose + D-Galactose (R01678, EC 3.2.1.23). Catalysed by beta-galactosidase: Q1W73_03275, Q1W73_05185, Q1W73_06920, Q1W73_07430, galA (Q1W73_08640), Q1W73_16155.
* Raffinose <=> Sucrose. Raffinose + H2O <=> D-Galactose + Sucrose (R01103, EC 3.2.1.22). Catalysed by alpha-galactosidase: Q1W73_00430, Q1W73_07800, Q1W73_13740.
* Melibiose <=> D-Glucose. Melibiose + H2O <=> D-Galactose + D-Glucose (R01101, EC 3.2.1.22). Catalysed by alpha-galactosidase: Q1W73_00430, Q1W73_07800, Q1W73_13740.
* D-Gal alpha 1->6D-Gal alpha 1->6D-Glucose <=> D-Galactose. D-Gal alpha 1->6D-Gal alpha 1->6D-Glucose + H2O <=> D-Galactose + Melibiose (R05549, EC 3.2.1.22). Catalysed by alpha-galactosidase: Q1W73_00430, Q1W73_07800, Q1W73_13740.
* Raffinose <=> Stachyose. Stachyose + H2O <=> Raffinose + D-Galactose (R03634, EC 3.2.1.22). Catalysed by alpha-galactosidase: Q1W73_00430, Q1W73_07800, Q1W73_13740.
* sn-Glycerol 3-phosphate <=> Glycerone phosphate. sn-Glycerol 3-phosphate + NAD+ <=> Glycerone phosphate + NADH + H+ (R00842, EC 1.1.1.94). Catalysed by glycerol-3-phosphate dehydrogenase (NAD(P)+): Q1W73_02185.
* sn-Glycerol 3-phosphate <=> Glycerone phosphate. sn-Glycerol 3-phosphate + NADP+ <=> Glycerone phosphate + NADPH + H+ (R00844, EC 1.1.1.94). Catalysed by glycerol-3-phosphate dehydrogenase (NAD(P)+): Q1W73_02185.
* sn-Glycerol 3-phosphate <=> 1-Acyl-sn-glycerol 3-phosphate. Acyl phosphate + sn-Glycerol 3-phosphate <=> 1-Acyl-sn-glycerol 3-phosphate + Orthophosphate (R12241, EC 2.3.1.275). Catalysed by acyl phosphate:glycerol-3-phosphate acyltransferase: plsY (Q1W73_16745).
* N-Acetyl-D-glucosamine 6-phosphate <=> D-Glucosamine 6-phosphate. N-Acetyl-D-glucosamine 6-phosphate + H2O <=> D-Glucosamine 6-phosphate + Acetate (R02059, EC 3.5.1.25). Catalysed by N-acetylglucosamine-6-phosphate deacetylase: nagA (Q1W73_05585), nagA (Q1W73_10235).
* Phytic acid <=> D-myo-Inositol 1,2,4,5,6-pentakisphosphate. Phytic acid + H2O <=> D-myo-Inositol 1,2,4,5,6-pentakisphosphate + Orthophosphate (R03371, EC 3.1.3.8). Catalysed by 3-phytase: Q1W73_11180.
* Lactosylceramide <=> Globotriaosylceramide. H2O + Globotriaosylceramide <=> D-Galactose + Lactosylceramide (R05961, EC 3.2.1.22). Catalysed by alpha-galactosidase: Q1W73_00430, Q1W73_07800, Q1W73_13740.
* Globotriaosylceramide <=> Globoside. H2O + Globoside <=> N-Acetyl-D-galactosamine + Globotriaosylceramide (R05963, EC 3.2.1.52). Catalysed by hexosaminidase: Q1W73_14955, Q1W73_14990.
* GM3 <=> GM2. GM2 + H2O <=> GM3 + N-Acetyl-D-galactosamine (R06004, EC 3.2.1.52). Catalysed by hexosaminidase: Q1W73_14955, Q1W73_14990.
* 4-(4-Deoxy-alpha-D-gluc-4-enuronosyl)-D-galacturonate <=> 5-Dehydro-4-deoxy-D-glucuronate. 4-(4-Deoxy-alpha-D-gluc-4-enuronosyl)-D-galacturonate <=> 2 5-Dehydro-4-deoxy-D-glucuronate (R04382, EC 4.2.2.6). Catalysed by oligogalacturonide lyase: Q1W73_02915, Q1W73_16880.
* 5-Dehydro-4-deoxy-D-glucuronate <=> (4S)-4,6-Dihydroxy-2,5-dioxohexanoate (R04383, EC 5.3.1.17). Catalysed by 4-deoxy-L-threo-5-hexosulose-uronate ketol-isomerase: kduI (Q1W73_03590), kduI (Q1W73_16885).
* Digalacturonate <=> 4-Deoxy-L-threo-hex-4-enopyranuronate. Digalacturonate <=> 4-Deoxy-L-threo-hex-4-enopyranuronate + D-Galacturonate (R13198, EC 4.2.2.6). Catalysed by oligogalacturonide lyase: Q1W73_02915, Q1W73_16880.
* CDP-diacylglycerol <=> Phosphatidylglycerophosphate. CDP-diacylglycerol + sn-Glycerol 3-phosphate <=> CMP + Phosphatidylglycerophosphate (R01801, EC 2.7.8.5). Catalysed by CDP-diacylglycerol---glycerol-3-phosphate 3-phosphatidyltransferase: pgsA (Q1W73_08775).

The pathway described above: Metabolic pathways - Asticcacaulis sp. ZE23SCel15
KEGG pathway asti01100
